Biosynthesis of secondary metabolites - Sphaerodactylus townsendi (Townsend's least gecko) (part 2 of 3)
KEGG pathway stow01110
Organism: Sphaerodactylus townsendi (Townsend's least gecko) (Eukaryotes > Animals > Reptiles > Squamata)
Projected from a reference pathway through KEGG orthologs, so not all of it need apply to this organism.

## Further reactions
- Pyruvate <=> Acetyl-CoA. Pyruvate + CoA + NAD+ <=> Acetyl-CoA + CO2 + NADH + H+ (R00209, EC 1.2.1.104). Catalysed by pyruvate dehydrogenase E1 component subunit alpha: PDHA1 (125430838); pyruvate dehydrogenase E1 component subunit beta: PDHB (125428352); dihydrolipoyl dehydrogenase: DLD; pyruvate dehydrogenase E2 component (dihydrolipoyllysine-residue acetyltransferase): DLAT (125441936).
- Oxaloacetate <=> Phosphoenolpyruvate. GTP + Oxaloacetate <=> GDP + Phosphoenolpyruvate + CO2 (R00431, EC 4.1.1.32). Catalysed by phosphoenolpyruvate carboxykinase (GTP): PCK1 (125433038), PCK2 (125445188).
- Oxaloacetate <=> Phosphoenolpyruvate. ITP + Oxaloacetate <=> IDP + Phosphoenolpyruvate + CO2 (R00726, EC 4.1.1.32). Catalysed by phosphoenolpyruvate carboxykinase (GTP): PCK1, PCK2.
- Sinapyl alcohol <=> Syringyl lignin (R03919, EC 1.11.1.7). Catalysed by peroxiredoxin 6: PRDX6 (125432853).
- 3,4-Dihydroxy-L-phenylalanine <=> Dopamine. 3,4-Dihydroxy-L-phenylalanine <=> Dopamine + CO2 (R02080, EC 4.1.1.28). Catalysed by aromatic-L-amino-acid/L-tryptophan decarboxylase: DDC.
- Dopamine <=> 3,4-Dihydroxyphenylacetaldehyde. Dopamine + H2O + Oxygen <=> 3,4-Dihydroxyphenylacetaldehyde + Ammonia + Hydrogen peroxide (R04300, EC 1.4.3.21, 1.4.3.4). Catalysed by monoamine oxidase: 125430858, 125431848; primary-amine oxidase: 125444856, 125444857, 125444858, 125445251.
- L-Tyrosine <=> 3-(4-Hydroxyphenyl)pyruvate. L-Tyrosine + H2O + Oxygen <=> 3-(4-Hydroxyphenyl)pyruvate + Ammonia + Hydrogen peroxide (R00729, EC 1.4.3.2). Catalysed by L-amino-acid oxidase: IL4I1 (125427720).
- L-Tyrosine <=> 3,4-Dihydroxy-L-phenylalanine. L-Tyrosine + Oxygen <=> 3,4-Dihydroxy-L-phenylalanine + H2O (R00731, EC 1.14.18.1). Catalysed by tyrosinase: TYR (125431508).
- L-Tyrosine <=> 3-(4-Hydroxyphenyl)pyruvate. L-Tyrosine + 2-Oxoglutarate <=> 3-(4-Hydroxyphenyl)pyruvate + L-Glutamate (R00734, EC 2.6.1.1, 2.6.1.5). Catalysed by tyrosine aminotransferase: TAT; aspartate aminotransferase, cytoplasmic: GOT1, 125438461, GOT1L1; aspartate aminotransferase, mitochondrial: GOT2.
- L-Tyrosine <=> Tyramine. L-Tyrosine <=> Tyramine + CO2 (R00736, EC 4.1.1.28). Catalysed by aromatic-L-amino-acid/L-tryptophan decarboxylase: DDC.
- Tyramine <=> Dopamine. Tyramine + Oxygen + NADH + H+ <=> Dopamine + NAD+ + H2O (R02383, EC 1.14.18.1). Catalysed by tyrosinase: TYR.
- L-Tyrosine <=> 3,4-Dihydroxy-L-phenylalanine. L-Tyrosine + Tetrahydrobiopterin + Oxygen <=> 3,4-Dihydroxy-L-phenylalanine + 4a-Hydroxytetrahydrobiopterin (R07212, EC 1.14.16.2). Catalysed by tyrosine 3-monooxygenase: TH (125425715), 125435334.
- Coniferyl alcohol <=> Guaiacyl lignin (R02596, EC 1.11.1.7). Catalysed by peroxiredoxin 6: PRDX6.
- 4-Coumaryl alcohol <=> p-Hydroxyphenyl lignin (R04007, EC 1.11.1.7). Catalysed by peroxiredoxin 6: PRDX6.
- Dimethylallyl diphosphate <=> tRNA containing 6-isopentenyladenosine. Dimethylallyl diphosphate + tRNA adenine <=> Diphosphate + tRNA containing 6-isopentenyladenosine (R01122, EC 2.5.1.75). Catalysed by tRNA dimethylallyltransferase: TRIT1 (125434996).
- Menaquinone <=> Menaquinol. Menaquinone + H+ + NADH <=> Menaquinol + NAD+ (R02964, EC 1.6.5.2). Catalysed by NAD(P)H dehydrogenase (quinone): NQO1 (125443849).
- Menaquinol <=> 2,3-Epoxymenaquinone. 2,3-Epoxymenaquinone + Gla protein + H2O <=> Menaquinol + Gla protein precursor + CO2 + Oxygen (R09991, EC 4.1.1.90). Catalysed by vitamin K-dependent gamma-carboxylase: GGCX (125441520).
- Menaquinone <=> 2,3-Epoxymenaquinone. 2,3-Epoxymenaquinone + Dithiothreitol <=> Menaquinone + Oxidized dithiothreitol + H2O (R09992, EC 1.17.4.4). Catalysed by vitamin-K-epoxide reductase (warfarin-sensitive): VKORC1 (125444557), VKORC1L1 (125445465).
- Phylloquinol <=> Phylloquinone. Phylloquinone + NADH + H+ <=> Phylloquinol + NAD+ (R03816, EC 1.6.5.2). Catalysed by NAD(P)H dehydrogenase (quinone): NQO1.
- Phylloquinone <=> Vitamin K1 epoxide. Phylloquinone + Oxidized dithiothreitol + H2O <=> Vitamin K1 epoxide + Dithiothreitol (R03511, EC 1.17.4.4). Catalysed by vitamin-K-epoxide reductase (warfarin-sensitive): VKORC1, VKORC1L1.
- Phylloquinol <=> Vitamin K1 epoxide. Gla protein + Vitamin K1 epoxide + H2O <=> Gla protein precursor + Phylloquinol + CO2 + Oxygen (R05144, EC 4.1.1.90). Catalysed by vitamin K-dependent gamma-carboxylase: GGCX.
- L-Histidine <=> Histamine. L-Histidine <=> Histamine + CO2 (R01167, EC 4.1.1.22). Catalysed by histidine decarboxylase: HDC (125424530).
- 2-Oxoglutarate <=> Succinyl-CoA. 2-Oxoglutarate + CoA + NAD+ <=> Succinyl-CoA + CO2 + NADH + H+ (R08549, EC 1.2.1.105). Catalysed by 2-oxoglutarate dehydrogenase E1 component: 125438354, OGDH (125441698); dihydrolipoyl dehydrogenase: DLD; 2-oxoglutarate dehydrogenase E2 component (dihydrolipoamide succinyltransferase): DLST (125426625).
- L-Glutamate <=> L-Glutamyl 5-phosphate. ATP + L-Glutamate <=> ADP + L-Glutamyl 5-phosphate (R00239, EC 2.7.2.11). Catalysed by delta-1-pyrroline-5-carboxylate synthetase: ALDH18A1 (125438224).
- Uroporphyrinogen I <=> Coproporphyrinogen I. Uroporphyrinogen I <=> Coproporphyrinogen I + 4 CO2 (R04972, EC 4.1.1.37). Catalysed by uroporphyrinogen decarboxylase: UROD.
- Coproporphyrinogen III <=> Coproporphyrin III. Coproporphyrinogen III + 3 Oxygen <=> Coproporphyrin III + 3 Hydrogen peroxide (R04178, EC 1.3.3.15). Catalysed by protoporphyrinogen/coproporphyrinogen III oxidase: PPOX.
- Heme <=> Biliverdin. Heme + 3 [Reduced NADPH---hemoprotein reductase] + 3 Oxygen <=> Biliverdin + CO + Fe2+ + 3 [Oxidized NADPH---hemoprotein reductase] + 3 H2O (R00311, EC 1.14.14.18). Catalysed by heme oxygenase 1: HMOX1 (125434154); heme oxygenase 2: HMOX2 (125431054).
- Heme <=> Heme O. Heme + H2O + trans,trans-Farnesyl diphosphate <=> Heme O + Diphosphate (R07411, EC 2.5.1.141). Catalysed by heme o synthase: 125429178.
- Heme O <=> Heme A. Heme O + H2O + 2 Acceptor <=> Heme A + 2 Reduced acceptor (R07412, EC 1.17.99.9). Catalysed by heme a synthase: COX15 (125437635).
- 3-Phospho-D-glycerate <=> 3-Phospho-D-glyceroyl phosphate. ATP + 3-Phospho-D-glycerate <=> ADP + 3-Phospho-D-glyceroyl phosphate (R01512, EC 2.7.2.3). Catalysed by phosphoglycerate kinase: 125425372.
- 3-Phospho-D-glycerate <=> 3-Phosphonooxypyruvate. 3-Phospho-D-glycerate + NAD+ <=> 3-Phosphonooxypyruvate + NADH + H+ (R01513, EC 1.1.1.95). Catalysed by D-3-phosphoglycerate dehydrogenase / 2-oxoglutarate reductase: PHGDH (125433933).
- L-Serine <=> Pyruvate. L-Serine <=> Pyruvate + Ammonia (R00220, EC 4.3.1.17, 4.3.1.19). Catalysed by threonine dehydratase: 125437826; L-serine/L-threonine ammonia-lyase: 125442360, SDSL (125442378).
- L-Serine <=> O-Phospho-L-serine. O-Phospho-L-serine + H2O <=> L-Serine + Orthophosphate (R00582, EC 3.1.3.3). Catalysed by phosphoserine phosphatase: PSPH (125445789).
- O-Phospho-L-serine <=> 3-Phosphonooxypyruvate. O-Phospho-L-serine + 2-Oxoglutarate <=> 3-Phosphonooxypyruvate + L-Glutamate (R04173, EC 2.6.1.52). Catalysed by phosphoserine aminotransferase: PSAT1 (125436703).
- L-Serine <=> L-Cysteine. L-Serine + Hydrogen sulfide <=> L-Cysteine + H2O (R00891, EC 4.2.1.22). Catalysed by cystathionine beta-synthase: 125430935, 125431702.
- L-Serine <=> L-Cystathionine. L-Serine + L-Homocysteine <=> L-Cystathionine + H2O (R01290, EC 4.2.1.22). Catalysed by cystathionine beta-synthase: 125430935, 125431702.
- L-Cystathionine <=> L-Cysteine. L-Cystathionine + H2O <=> L-Cysteine + Ammonia + 2-Oxobutanoate (R01001, EC 4.4.1.1). Catalysed by cystathionine gamma-lyase: CTH (125432506).
- L-Cystathionine <=> L-Homocysteine. L-Cystathionine + H2O <=> L-Homocysteine + Ammonia + Pyruvate (R01286, EC 4.4.1.13). Catalysed by kynurenine---oxoglutarate transaminase / cysteine-S-conjugate beta-lyase / glutamine---phenylpyruvate transaminase: KYAT3 (125432764), 125433107.
- L-Homocysteine <=> L-Methionine. 5-Methyltetrahydrofolate + L-Homocysteine <=> Tetrahydrofolate + L-Methionine (R00946, EC 2.1.1.13). Catalysed by 5-methyltetrahydrofolate--homocysteine methyltransferase: MTR (125426864).
- 2-Oxo-5-methylthiopentanoic acid <=> Homomethionine. 2-Oxo-5-methylthiopentanoic acid + L-Amino acid <=> Homomethionine + 2-Oxo acid (R08622, EC 2.6.1.-). Catalysed by branched-chain amino acid aminotransferase: BCAT1, BCAT2.
- L-Homocysteine <=> L-Methionine. Betaine + L-Homocysteine <=> N,N-Dimethylglycine + L-Methionine (R02821, EC 2.1.1.5). Catalysed by betaine-homocysteine S-methyltransferase: 125436280.
- D-Glycerate <=> 2-Phospho-D-glycerate. D-Glycerate + ATP <=> 2-Phospho-D-glycerate + ADP (R08572, EC 2.7.1.165). Catalysed by glycerate 2-kinase: GLYCTK (125429810).
- 2-Phospho-D-glycerate <=> Phosphoenolpyruvate. 2-Phospho-D-glycerate <=> Phosphoenolpyruvate + H2O (R00658, EC 4.2.1.11). Catalysed by enolase 1/2/3: ENO2 (125436188), ENO1 (125445710); enolase 4: ENO4 (125438384).
- 2-Phospho-D-glycerate <=> 3-Phospho-D-glycerate (R01518, EC 5.4.2.11). Catalysed by 2,3-bisphosphoglycerate-dependent phosphoglycerate mutase: PGAM1 (125438118), PGAM2 (125442274); bisphosphoglycerate/phosphoglycerate mutase: BPGM (125435616).
- Ammonia <=> L-Glutamine. L-Glutamine + H2O <=> L-Glutamate + Ammonia (R00256, EC 3.5.1.2, 6.3.5.5). Catalysed by glutaminase: GLS (125427432); carbamoyl-phosphate synthase / aspartate carbamoyltransferase / dihydroorotase: CAD.
- L-Proline <=> (S)-1-Pyrroline-5-carboxylate. L-Proline + NAD+ <=> (S)-1-Pyrroline-5-carboxylate + NADH + H+ (R01248, EC 1.5.1.2). Catalysed by pyrroline-5-carboxylate reductase: PYCR3 (125425337), PYCR1 (125429508).
- L-Proline <=> (S)-1-Pyrroline-5-carboxylate. L-Proline + NADP+ <=> (S)-1-Pyrroline-5-carboxylate + NADPH + H+ (R01251, EC 1.5.1.2). Catalysed by pyrroline-5-carboxylate reductase: PYCR3, PYCR1.
- L-Proline <=> (S)-1-Pyrroline-5-carboxylate. L-Proline + Quinone <=> (S)-1-Pyrroline-5-carboxylate + Hydroquinone (R01253, EC 1.5.5.2). Catalysed by proline dehydrogenase: PRODH (125443145).
- ATP + Glycerol <=> ADP + sn-Glycerol 3-phosphate (R00847, EC 2.7.1.30). Catalysed by glycerol kinase: GK (125431254).
- ATP + Glycerone <=> ADP + Glycerone phosphate (R01011, EC 2.7.1.29). Catalysed by triose/dihydroxyacetone kinase / FAD-AMP lyase (cyclizing): TKFC (125426790).
- ADP <=> ATP. ATP + H2O <=> ADP + Orthophosphate (R00086, EC 3.6.1.15, 3.6.1.5, 3.6.1.-). Catalysed by adenosinetriphosphatase: ENTPD2 (125442128); apyrase: ENTPD1 (125437817), ENTPD3 (125441124), ENTPD8 (125441632); nucleoside-triphosphatase: NTPCR (125437546).
- ATP + 1-Acylglycerol <=> ADP + 1-Acyl-sn-glycerol 3-phosphate (R02757, EC 2.7.1.94). Catalysed by acylglycerol kinase: AGK (125435623).
- Links 1-Acylglycerol and Glycerol. 1-Acylglycerol + H2O <=> Glycerol + Fatty acid (R01351, EC 3.1.1.23). Catalysed by acylglycerol lipase: MGLL (125430142); abhydrolase domain-containing protein 16A: 125429862.
- Links Glycerol and D-Glyceraldehyde. Glycerol + NAD+ <=> D-Glyceraldehyde + NADH + H+ (R01036, EC 1.1.1.21). Catalysed by aldehyde reductase: 125434742, 125435128, 125435911.
- Links D-Glyceraldehyde and D-Glycerate. D-Glyceraldehyde + NAD+ + H2O <=> D-Glycerate + NADH + H+ (R01752, EC 1.2.1.3). Catalysed by aldehyde dehydrogenase (NAD+): ALDH2, ALDH16A1, ALDH3A2; aldehyde dehydrogenase family 9 member A1: ALDH9A1; aldehyde dehydrogenase family 7 member A1: ALDH7A1.
- Links Glycerol and Triacylglycerol. Glycerol + Fatty acid <=> Triacylglycerol (R01350, EC 3.1.1.34). Catalysed by lipoprotein lipase: 125437057.
- Links Triacylglycerol and 1,2-Diacyl-sn-glycerol. Triacylglycerol + H2O <=> 1,2-Diacyl-sn-glycerol + Fatty acid (R02250, EC 3.1.1.3). Catalysed by bile salt-stimulated lipase: CEL (125441655); pancreatic triacylglycerol lipase: 125437945; pancreatic lipase-related protein 3: 125437946; patatin-like phospholipase domain-containing protein 2: PNPLA2 (125426968), PNPLA3 (125435637); hepatic triacylglycerol lipase: LIPC (125424462); endothelial lipase: LIPG (125437187).
- 1,2-Diacyl-sn-glycerol <=> Phosphatidate. Phosphatidate + H2O <=> 1,2-Diacyl-sn-glycerol + Orthophosphate (R02239, EC 3.1.3.4). Catalysed by phospholipid phosphatase: 125428176, PLPP3 (125432791), PLPP2 (125433960), PLPP1 (125436240); phosphatidate phosphatase LPIN: LPIN3 (125433786), LPIN1 (125433840), 125438726, 125439525; diacylglycerol diphosphate phosphatase / phosphatidate phosphatase: PLPP4 (125438254), PLPP5 (125441904).
- Phosphatidylserine <=> Phosphatidylethanolamine. Phosphatidylserine <=> Phosphatidylethanolamine + CO2 (R02055, EC 4.1.1.65). Catalysed by phosphatidylserine decarboxylase: PISD (125443082).
- Phosphatidylethanolamine <=> Phosphatidate. Phosphatidylethanolamine + H2O <=> Ethanolamine + Phosphatidate (R02051, EC 3.1.4.4). Catalysed by phospholipase D1/2: PLD1 (125438498); phospholipase D3/4: PLD4 (125426853), PLD3 (125431997), 125441864.
- Phosphatidate <=> CDP-diacylglycerol. CTP + Phosphatidate <=> Diphosphate + CDP-diacylglycerol (R01799, EC 2.7.7.41). Catalysed by phosphatidate cytidylyltransferase: CDS1 (125440188), CDS2 (125441648).
- Phosphatidylcholine <=> Phosphatidate. Phosphatidylcholine + H2O <=> Phosphatidate + Choline (R01310, EC 3.1.4.4). Catalysed by phospholipase D1/2: PLD1; phospholipase D3/4: PLD4, PLD3, 125441864.
- Phosphatidate <=> 1-Acyl-sn-glycerol 3-phosphate. Phosphatidate + CoA <=> 1-Acyl-sn-glycerol 3-phosphate + Acyl-CoA (R02241, EC 2.3.1.51). Catalysed by lysophosphatidate acyltransferase: AGPAT1 (125428810), 125429610, AGPAT2 (125441748), 125445021; lysocardiolipin and lysophospholipid acyltransferase: LCLAT1 (125440114); lysophospholipid acyltransferase 1/2: MBOAT2 (125433665), MBOAT1 (125439323); lysophosphatidic acid acyltransferase / lysophosphatidylinositol acyltransferase: AGPAT4 (125428108), AGPAT3 (125430928); lysophosphatidiate acyltransferase: AGPAT5 (125433105).
- 1,2-Diacyl-sn-glycerol <=> Phosphatidate. ATP + 1,2-Diacyl-sn-glycerol <=> ADP + Phosphatidate (R02240, EC 2.7.1.107). Catalysed by diacylglycerol kinase (ATP): DGKZ (125426151), DGKA (125429128), DGKE (125430339), DGKH (125431764), DGKI (125434498), DGKQ (125437047), DGKD (125437739), 125437759, DGKB (125440621), 125442724.
- Links Triacylglycerol and 1,2-Diacyl-sn-glycerol. Triacylglycerol + CoA <=> 1,2-Diacyl-sn-glycerol + Acyl-CoA (R02251, EC 2.3.1.20). Catalysed by diacylglycerol O-acyltransferase 1: DGAT1 (125425140); diacylglycerol O-acyltransferase 2: 125425197, DGAT2 (125430796); 2-acylglycerol O-acyltransferase 3: MOGAT3 (125443975).
- Phosphatidylcholine <=> (9Z,12Z,15Z)-Octadecatrienoic acid. Phosphatidylcholine + H2O <=> 1-Acyl-sn-glycero-3-phosphocholine + (9Z,12Z,15Z)-Octadecatrienoic acid (R07859, EC 3.1.1.4). Catalysed by secretory phospholipase A2: 125425402, 125430439, 125431370, PLA2G12B (125437464), PLA2G12A (125440190), 125442760, PLA2G3 (125442877), PLA2G1B (125443099), 125445425, 125445426, 125445535; phospholipase B1, membrane-associated: PLB1 (125437430); cytosolic phospholipase A2: PLA2G4A (125425015), 125426342, 125426344, 125426345, 125426346, 125426347, 125426348, 125426349, 125426351, 125426352, 125427405, PLA2G4F (125427469), 125444034, PLA2G4C (125444035), 125444036; HRAS-like suppressor 3: 125436821, 125436880, 125436893, 125441475.
- Phosphatidylcholine <=> (9Z,12Z,15Z)-Octadecatrienoic acid. Phosphatidylcholine + H2O <=> 2-Acyl-sn-glycero-3-phosphocholine + (9Z,12Z,15Z)-Octadecatrienoic acid (R07860, EC 3.1.1.32). Catalysed by HRAS-like suppressor 3: 125436821, 125436880, 125436893, 125441475.
- Phosphatidylethanolamine <=> 1,2-Diacyl-sn-glycerol. Phosphatidylethanolamine + H2O <=> 1,2-Diacyl-sn-glycerol + Ethanolamine phosphate (R02052, EC 3.1.4.62). Catalysed by sphingomyelin synthase / ceramide phosphoethanolamine synthase / phosphatidylethanolamine phospholipase C: SGMS1 (125437656), SGMS2 (125440168); ceramide phosphoethanolamine synthase / phosphatidylethanolamine phospholipase C: SAMD8 (125436344).
- Phosphatidylethanolamine <=> Phosphatidyl-N-methylethanolamine. S-Adenosyl-L-methionine + Phosphatidylethanolamine <=> S-Adenosyl-L-homocysteine + Phosphatidyl-N-methylethanolamine (R02056, EC 2.1.1.17). Catalysed by phosphatidylethanolamine/phosphatidyl-N-methylethanolamine N-methyltransferase: PEMT (125432123).
- Phosphatidyl-N-methylethanolamine <=> Phosphatidyl-N-dimethylethanolamine. S-Adenosyl-L-methionine + Phosphatidyl-N-methylethanolamine <=> S-Adenosyl-L-homocysteine + Phosphatidyl-N-dimethylethanolamine (R03424, EC 2.1.1.71). Catalysed by phosphatidylethanolamine/phosphatidyl-N-methylethanolamine N-methyltransferase: PEMT.
- Phosphatidyl-N-dimethylethanolamine <=> Phosphatidylcholine. S-Adenosyl-L-methionine + Phosphatidyl-N-dimethylethanolamine <=> S-Adenosyl-L-homocysteine + Phosphatidylcholine (R01320, EC 2.1.1.71). Catalysed by phosphatidylethanolamine/phosphatidyl-N-methylethanolamine N-methyltransferase: PEMT.
- Phosphatidylethanolamine <=> 1,2-Diacyl-sn-glycerol. CDP-ethanolamine + 1,2-Diacyl-sn-glycerol <=> CMP + Phosphatidylethanolamine (R02057, EC 2.7.8.1). Catalysed by ethanolaminephosphotransferase: 125439339, SELENOI (125443958); choline/ethanolamine phosphotransferase: CEPT1 (125432893).
- Phosphatidylserine <=> Phosphatidylethanolamine. Phosphatidylethanolamine + L-Serine <=> Phosphatidylserine + Ethanolamine (R07376, EC 2.7.8.29). Catalysed by phosphatidylserine synthase 2: PTDSS2 (125426169).
- ADP <=> ATP. ATP + NDP <=> ADP + Nucleoside triphosphate (R00331, EC 2.7.4.6). Catalysed by nucleoside-diphosphate kinase: 125428461, 125428462, NME4 (125430511), NME7 (125431282), 125432196, NME6 (125434941); adenylate/nucleoside-diphosphate kinase: AK9 (125430729).
- L-Ornithine <=> L-Glutamate 5-semialdehyde. L-Ornithine + 2-Oxoglutarate <=> L-Glutamate 5-semialdehyde + L-Glutamate (R00667, EC 2.6.1.13). Catalysed by ornithine--oxo-acid transaminase: OAT (125438004).
- L-Glutamate 5-semialdehyde <=> L-Glutamyl 5-phosphate. L-Glutamate 5-semialdehyde + Orthophosphate + NADP+ <=> L-Glutamyl 5-phosphate + NADPH + H+ (R03313, EC 1.2.1.41). Catalysed by delta-1-pyrroline-5-carboxylate synthetase: ALDH18A1.
- L-Ornithine <=> Putrescine. L-Ornithine <=> Putrescine + CO2 (R00670, EC 4.1.1.17). Catalysed by ornithine decarboxylase: ODC1 (125433763).
- N-Methylputrescine <=> 1-Methylpyrrolinium. N-Methylputrescine + Oxygen + H+ <=> 1-Methylpyrrolinium + Hydrogen peroxide + Ammonia (R04027, EC 1.4.3.21). Catalysed by primary-amine oxidase: 125444856, 125444857, 125444858, 125445251.
- S-Adenosylmethioninamine + Putrescine <=> Spermidine. S-Adenosylmethioninamine + Putrescine <=> 5'-Methylthioadenosine + Spermidine (R01920, EC 2.5.1.16). Catalysed by spermidine synthase: SRM (125446017).
- sn-Glycerol 3-phosphate <=> Glycerone phosphate. sn-Glycerol 3-phosphate + NAD+ <=> Glycerone phosphate + NADH + H+ (R00842, EC 1.1.1.8). Catalysed by glycerol-3-phosphate dehydrogenase (NAD+): 125427395, GPD1 (125429638), GPD1L (125441010).
- sn-Glycerol 3-phosphate <=> Glycerone phosphate. sn-Glycerol 3-phosphate + FAD <=> Glycerone phosphate + FADH2 (R00848, EC 1.1.5.3). Catalysed by glycerol-3-phosphate dehydrogenase: GPD2 (125426512).
- sn-Glycerol 3-phosphate <=> 1-Acyl-sn-glycerol 3-phosphate. sn-Glycerol 3-phosphate + Acyl-CoA <=> 1-Acyl-sn-glycerol 3-phosphate + CoA (R00851, EC 2.3.1.15). Catalysed by glycerol-3-phosphate O-acyltransferase 1/2: GPAM (125437604), GPAT2 (125441871); glycerol-3-phosphate O-acyltransferase 3/4: GPAT3 (125440267), GPAT4 (125442082).
- D-Ribulose 5-phosphate <=> D-Xylulose 5-phosphate (R01529, EC 5.1.3.1). Catalysed by ribulose-phosphate 3-epimerase: RPE (125426615).
- 4-Hydroxy-3-polyprenylbenzoate <=> 3,4-Dihydroxy-5-polyprenylbenzoate. 4-Hydroxy-3-polyprenylbenzoate + 2 Reduced [2Fe-2S] ferredoxin + Oxygen + 2 H+ <=> 3,4-Dihydroxy-5-polyprenylbenzoate + 2 Oxidized [2Fe-2S] ferredoxin + H2O (R08770, EC 1.14.15.45). Catalysed by 4-hydroxy-3-polyprenylbenzoate 5-hydroxylase / 2-methoxy-6-polyprenylphenol 4-hydroxylase: COQ6 (125426517).
- 3,4-Dihydroxy-5-polyprenylbenzoate <=> 3-Methoxy-4-hydroxy-5-polyprenylbenzoate. 3,4-Dihydroxy-5-polyprenylbenzoate + S-Adenosyl-L-methionine <=> 3-Methoxy-4-hydroxy-5-polyprenylbenzoate + S-Adenosyl-L-homocysteine (R08771, EC 2.1.1.114). Catalysed by polyprenyldihydroxybenzoate methyltransferase / 3-demethylubiquinol 3-O-methyltransferase: COQ3 (125431235).
- 3-Methoxy-4-hydroxy-5-polyprenylbenzoate <=> 2-Polyprenyl-6-methoxyphenol. 3-Methoxy-4-hydroxy-5-polyprenylbenzoate <=> 2-Polyprenyl-6-methoxyphenol + CO2 (R08772, EC 4.1.1.130). Catalysed by 4-hydroxy-3-methoxy-5-polyprenylbenzoate decarboxylase: COQ4 (125441951).
- 2-Polyprenyl-6-methoxyphenol <=> 2-Polyprenyl-6-methoxy-1,4-benzoquinone. 2-Polyprenyl-6-methoxyphenol + Oxygen <=> 2-Polyprenyl-6-methoxy-1,4-benzoquinone + H2O (R08773, EC 1.14.13.-). Catalysed by 4-hydroxy-3-polyprenylbenzoate 5-hydroxylase / 2-methoxy-6-polyprenylphenol 4-hydroxylase: COQ6.
- 2-Polyprenyl-6-methoxy-1,4-benzoquinone <=> 2-Polyprenyl-3-methyl-6-methoxy-1,4-benzoquinone. 2-Polyprenyl-6-methoxy-1,4-benzoquinone + S-Adenosyl-L-methionine <=> 2-Polyprenyl-3-methyl-6-methoxy-1,4-benzoquinone + S-Adenosyl-L-homocysteine (R08774). Catalysed by 2-methoxy-6-polyprenyl-1,4-benzoquinol methylase: COQ5.
- 2-Polyprenyl-3-methyl-6-methoxy-1,4-benzoquinone <=> 2-Polyprenyl-3-methyl-5-hydroxy-6-methoxy-1,4-benzoquinone. 2-Polyprenyl-3-methyl-6-methoxy-1,4-benzoquinone + Reduced acceptor + Oxygen <=> 2-Polyprenyl-3-methyl-5-hydroxy-6-methoxy-1,4-benzoquinone + Acceptor + H2O (R08775, EC 1.14.13.-). Catalysed by 3-demethoxyubiquinol 3-hydroxylase: COQ7.
- 2-Polyprenyl-3-methyl-5-hydroxy-6-methoxy-1,4-benzoquinone <=> Ubiquinone. 2-Polyprenyl-3-methyl-5-hydroxy-6-methoxy-1,4-benzoquinone + S-Adenosyl-L-methionine <=> Ubiquinone + S-Adenosyl-L-homocysteine (R08781, EC 2.1.1.64). Catalysed by polyprenyldihydroxybenzoate methyltransferase / 3-demethylubiquinol 3-O-methyltransferase: COQ3.
- 2-Polyprenyl-3-methyl-6-methoxy-1,4-benzoquinone <=> 2-Polyprenyl-3-methyl-5-hydroxy-6-methoxy-1,4-benzoquinone. 2-Polyprenyl-3-methyl-6-methoxy-1,4-benzoquinone + NADH + Oxygen <=> 2-Polyprenyl-3-methyl-5-hydroxy-6-methoxy-1,4-benzoquinone + NAD+ + H2O (R13408, EC 1.14.13.253). Catalysed by 3-demethoxyubiquinone 3-hydroxylase (NADH): COQ7.
- D-Fructose 6-phosphate <=> D-Fructose 1,6-bisphosphate. ATP + D-Fructose 6-phosphate <=> ADP + D-Fructose 1,6-bisphosphate (R00756, EC 2.7.1.11). Catalysed by 6-phosphofructokinase 1: 125430305, PFKL (125437880), PFKP (125441245).
- D-Fructose 1,6-bisphosphate <=> Glycerone phosphate + D-Glyceraldehyde 3-phosphate (R01068, EC 4.1.2.13). Catalysed by fructose-bisphosphate aldolase, class I: ALDOB (125437171), ALDOA (125444670), ALDOC (125445774).
- D-Glyceraldehyde 3-phosphate <=> Glycerone phosphate (R01015, EC 5.3.1.1). Catalysed by triosephosphate isomerase (TIM): TPI1 (125436540).
- D-Glyceraldehyde 3-phosphate <=> 3-Phospho-D-glyceroyl phosphate. D-Glyceraldehyde 3-phosphate + Orthophosphate + NAD+ <=> 3-Phospho-D-glyceroyl phosphate + NADH + H+ (R01061, EC 1.2.1.12). Catalysed by glyceraldehyde 3-phosphate dehydrogenase (phosphorylating): GAPDH (125436454); glyceraldehyde-3-phosphate dehydrogenase (phosphorylating), spermatogenic: GAPDHS (125434447).
- D-Glyceraldehyde 3-phosphate + D-Fructose 6-phosphate <=> D-Erythrose 4-phosphate + D-Xylulose 5-phosphate. D-Fructose 6-phosphate + D-Glyceraldehyde 3-phosphate <=> D-Erythrose 4-phosphate + D-Xylulose 5-phosphate (R01067, EC 2.2.1.1). Catalysed by transketolase: TKT (125428258), 125429487.
- D-Glyceraldehyde 3-phosphate + Sedoheptulose 7-phosphate <=> D-Xylulose 5-phosphate + D-Ribose 5-phosphate. Sedoheptulose 7-phosphate + D-Glyceraldehyde 3-phosphate <=> D-Ribose 5-phosphate + D-Xylulose 5-phosphate (R01641, EC 2.2.1.1). Catalysed by transketolase: TKT, 125429487.
- D-Ribose 5-phosphate <=> 5-Phospho-alpha-D-ribose 1-diphosphate. ATP + D-Ribose 5-phosphate <=> AMP + 5-Phospho-alpha-D-ribose 1-diphosphate (R01049, EC 2.7.6.1). Catalysed by ribose-phosphate pyrophosphokinase: PRPS2 (125431126), PRPS1 (125442972).
- D-Ribose 5-phosphate <=> D-Ribulose 5-phosphate (R01056, EC 5.3.1.6). Catalysed by ribose 5-phosphate isomerase A: RPIA (125440476).
- D-Glyceraldehyde 3-phosphate + Sedoheptulose 7-phosphate <=> D-Erythrose 4-phosphate + D-Fructose 6-phosphate. Sedoheptulose 7-phosphate + D-Glyceraldehyde 3-phosphate <=> D-Erythrose 4-phosphate + D-Fructose 6-phosphate (R08575, EC 2.2.1.2). Catalysed by transaldolase: TALDO1 (125427484).
- D-Fructose 6-phosphate <=> D-Fructose 1,6-bisphosphate. D-Fructose 1,6-bisphosphate + H2O <=> D-Fructose 6-phosphate + Orthophosphate (R00762, EC 3.1.3.11). Catalysed by fructose-1,6-bisphosphatase I: 125436040, 125437219.
- L-2-Aminoadipate <=> 2-Oxoadipate. L-2-Aminoadipate + 2-Oxoglutarate <=> 2-Oxoadipate + L-Glutamate (R01939, EC 2.6.1.39). Catalysed by kynurenine/2-aminoadipate aminotransferase: 125440104, AADAT (125440150).
